pairedModel_B2R09_Kbase.sbml_6B07_Kbase (ashi198/FBA_analysis): Reactions with no subsystem (part 9 of 12)
Organism: an organism or community that the file does not name
1919 reactions.

1251. Phosphatidylserine decarboxylase n C16 0
   2 H plus + phosphatidylserine dihexadecanoyl -> CO2 + phosphatidylethanolamine dihexadecanoyl  (cytosol_0)
   Note: PROTEIN_ASSOCIATION:6B07.fsa_assembly.RAST.CDS.3728

1252. GDP L fucose NADP plus 4 oxidoreductase 3 5 epimerizing
   NADP + GDP L fucose <-> H plus + NADPH + GDP 4 dehydro D rhamnose  (cytosol_0)
   Note: PROTEIN_ASSOCIATION:6B07.fsa_assembly.RAST.CDS.2581

1253. 2 5 Diamino 6 hydroxy 4 5 phosphoribosylamino pyrimidine 2 aminohydrolase
   H plus + H2O + 2 5 Diamino 6 5 phosphoribosylamino 4 pyrimidineone -> NH3 + 5 Amino 6 5 phosphoribosylaminouracil  (cytosol_0)
   Note: PROTEIN_ASSOCIATION:6B07.fsa_assembly.RAST.CDS.1203

1254. 5 amino 6 5 phosphoribitylaminouracil NADP plus 1 oxidoreductase
   NADP + 5 Amino 6 5 phosphoribitylaminouracil <-> H plus + NADPH + 5 Amino 6 5 phosphoribosylaminouracil  (cytosol_0)
   Note: PROTEIN_ASSOCIATION:6B07.fsa_assembly.RAST.CDS.1203

1255. ATP 4 amino 2 methyl 5 phosphomethylpyrimidine phosphotransferase
   H plus + ATP + 4 Amino 5 phosphomethyl 2 methylpyrimidine -> ADP + 4 Amino 2 methyl 5 diphosphomethylpyrimidine  (cytosol_0)
   Note: PROTEIN_ASSOCIATION:6B07.fsa_assembly.RAST.CDS.871

1256. 2 methyl 4 amino 5 hydroxymethylpyrimidine diphosphate 4 methyl 5 2 phosphoethyl thiazole 2 methyl 4 aminopyridine 5 methenyltransferase
   4 Methyl 5 2 phosphoethyl thiazole + 4 Amino 2 methyl 5 diphosphomethylpyrimidine -> PPi + Thiamine phosphate  (cytosol_0)
   Note: PROTEIN_ASSOCIATION:(6B07.fsa_assembly.RAST.CDS.873 or 6B07.fsa_assembly.RAST.CDS.1032)

1257. ATP thiamin phosphate phosphotransferase
   H plus + ATP + Thiamine phosphate -> TPP + ADP  (cytosol_0)
   Note: PROTEIN_ASSOCIATION:6B07.fsa_assembly.RAST.CDS.2854

1258. thiamin phosphate synthase
   2 H plus + 4 Amino 2 methyl 5 diphosphomethylpyrimidine + 2 2R 5Z 2 Carboxy 4 methylthiazol 52H ylideneethyl phosphate -> PPi + CO2 + Thiamine phosphate  (cytosol_0)
   Note: PROTEIN_ASSOCIATION:(6B07.fsa_assembly.RAST.CDS.1032 or 6B07.fsa_assembly.RAST.CDS.873)

1259. thiamine phosphate diphosphorylase
   2 H plus + 4 Amino 2 methyl 5 diphosphomethylpyrimidine + 2 2 Carboxy 4 methylthiazol 5 ylethyl phosphate -> PPi + CO2 + Thiamine phosphate  (cytosol_0)
   Note: PROTEIN_ASSOCIATION:(6B07.fsa_assembly.RAST.CDS.873 or 6B07.fsa_assembly.RAST.CDS.1032)

1260. D Glucitol NAD plus 2 oxidoreductase
   NAD + Sorbitol <-> H plus + NADH + D Fructose  (cytosol_0)
   Note: PROTEIN_ASSOCIATION:6B07.fsa_assembly.RAST.CDS.1605

1261. L Alanine NAD plus oxidoreductase deaminating
   NAD + H2O + L Alanine <-> H plus + NADH + NH3 + Pyruvate  (cytosol_0)
   Note: PROTEIN_ASSOCIATION:(6B07.fsa_assembly.RAST.CDS.3345 or 6B07.fsa_assembly.RAST.CDS.779)

1262. 4 hydroxy 2 oxoglutarate glyoxylate lyase pyruvate forming
   4 Hydroxy 2 oxoglutarate <-> Pyruvate + Glyoxalate  (cytosol_0)
   Note: PROTEIN_ASSOCIATION:((6B07.fsa_assembly.RAST.CDS.3591 or 6B07.fsa_assembly.RAST.CDS.557 or 6B07.fsa_assembly.RAST.CDS.1989) and (6B07.fsa_assembly.RAST.CDS.3591 or 6B07.fsa_assembly.RAST.CDS.557 or 6B07.fsa_assembly.RAST.CDS.1989))

1263. 1 Deoxy D xylulose 5 phosphate pyruvate lyase carboxylating
   H plus + Pyruvate + Glyceraldehyde3 phosphate -> CO2 + 1 deoxy D xylulose5 phosphate  (cytosol_0)
   Note: PROTEIN_ASSOCIATION:6B07.fsa_assembly.RAST.CDS.2753

1264. pyridoxine 5 phosphate synthase
   1 deoxy D xylulose5 phosphate + 3 Amino 2 oxopropyl phosphate -> H plus + 2 H2O + Phosphate + Pyridoxine phosphate  (cytosol_0)
   Note: PROTEIN_ASSOCIATION:6B07.fsa_assembly.RAST.CDS.2319

1265. N Ribosylnicotinamide orthophosphate ribosyltransferase
   Phosphate + N Ribosylnicotinamide <-> H plus + Ribose 1 phosphate + Nicotinamide  (cytosol_0)
   Note: PROTEIN_ASSOCIATION:(6B07.fsa_assembly.RAST.CDS.3470 or 6B07.fsa_assembly.RAST.CDS.1098)

1266. ATP cobinamide Cobeta adenosyltransferase
   H plus + ATP + Cobinamide -> Triphosphate + Adenosyl cobinamide  (cytosol_0)
   Note: PROTEIN_ASSOCIATION:6B07.fsa_assembly.RAST.CDS.1785

1267. 2 amino 4 hydroxy 6 erythro 1 2 3 trihydroxypropyl dihydropteridine triphosphate lyase
   7 8 Dihydroneopterin 3 triphosphate <-> Triphosphate + 6 Pyruvoyltetrahydropterin  (cytosol_0)
   Note: PROTEIN_ASSOCIATION:6B07.fsa_assembly.RAST.CDS.3794

1268. adenylate kinase Inorganic triphosphate
   AMP + Triphosphate <-> PPi + ADP  (cytosol_0)
   Note: PROTEIN_ASSOCIATION:6B07.fsa_assembly.RAST.CDS.2298

1269. polyphosphate kinase
   PPi + H plus + ATP <-> ADP + Triphosphate  (cytosol_0)
   Note: PROTEIN_ASSOCIATION:(6B07.fsa_assembly.RAST.CDS.3909 or 6B07.fsa_assembly.RAST.CDS.1099)

1270. rxn42230
   2 ATP + Reduced Flavoproteins + 2 CbiII <-> 3 H plus + 2 Triphosphate + 2 Adenosyl cobinamide + Oxidized Flavoproteins  (cytosol_0)
   Note: PROTEIN_ASSOCIATION:6B07.fsa_assembly.RAST.CDS.1785

1271. Coproporphyrinogen oxygen oxidoreductasedecarboxylating
   2 H plus + O2 + CoproporphyrinogenIII -> 2 CO2 + 2 H2O + ProtoporphyrinogenIX  (cytosol_0)
   Note: PROTEIN_ASSOCIATION:6B07.fsa_assembly.RAST.CDS.2821

1272. beta D Glucose NADP plus 1 oxoreductase
   NADP + beta D Glucose <-> H plus + NADPH + Gluconolactone  (cytosol_0)
   Note: PROTEIN_ASSOCIATION:6B07.fsa_assembly.RAST.CDS.2020

1273. R02750
   H plus + ADP + deoxyribose 5 phosphate <-> ATP + Thyminose  (cytosol_0)
   Note: PROTEIN_ASSOCIATION:6B07.fsa_assembly.RAST.CDS.3149

1274. 4 5 Dihydro 4 oxo 5 imidazolepropanoate hydro lyase
   H plus + 4 Imidazolone 5 propanoate <-> H2O + Urocanate  (cytosol_0)
   Note: PROTEIN_ASSOCIATION:6B07.fsa_assembly.RAST.CDS.2502

1275. sulphite reductase
   3 H2O + H2S + 3 Oxidizedferredoxin <-> 6 H plus + Sulfite + 3 Reducedferredoxin  (cytosol_0)
   Note: PROTEIN_ASSOCIATION:6B07.fsa_assembly.RAST.CDS.71

1276. 5 6 7 8 tetrahydrobiopterin NADP plus oxidoreductase
   H plus + NADPH + Dihydrobiopterin <-> NADP + Tetrahydrobiopterin  (cytosol_0)
   Note: PROTEIN_ASSOCIATION:(6B07.fsa_assembly.RAST.CDS.3830 or 6B07.fsa_assembly.RAST.CDS.967 or 6B07.fsa_assembly.RAST.CDS.987 or 6B07.fsa_assembly.RAST.CDS.3761)

1277. L phenylalanine tetrahydrobiopterin oxygen oxidoreductase4 hydroxylating
   L Phenylalanine + O2 + Tetrahydrobiopterin -> L Tyrosine + 4a Hydroxytetrahydrobiopterin  (cytosol_0)
   Note: PROTEIN_ASSOCIATION:6B07.fsa_assembly.RAST.CDS.3638

1278. rxn42709
   NADPH + S Adenosyl L methionine + L Tyrosine <-> NADP + L Methionine + 5 Deoxyadenosine + Iminoglycine + p Cresol  (cytosol_0)
   Note: PROTEIN_ASSOCIATION:6B07.fsa_assembly.RAST.CDS.1030

1279. L methionine oxidized thioredoxin S oxidoreductase
   H2O + trdox + L Methionine <-> trdrd + L Methionine S oxide  (cytosol_0)
   Note: PROTEIN_ASSOCIATION:(6B07.fsa_assembly.RAST.CDS.1799 or 6B07.fsa_assembly.RAST.CDS.3492 or 6B07.fsa_assembly.RAST.CDS.1422)

1280. O acetyl L homoserine acetate lyase L homocysteine forming
   H2S2O3 + trdrd + O Acetyl L homoserine -> H plus + Homocysteine + Acetate + Sulfite + trdox  (cytosol_0)
   Note: PROTEIN_ASSOCIATION:(6B07.fsa_assembly.RAST.CDS.521 or 6B07.fsa_assembly.RAST.CDS.64 or 6B07.fsa_assembly.RAST.CDS.61)

1281. 10 methyl trans dodec 2 enoyl ACP NAD plus oxidoreductase A specific
   H plus + NADH + 10 methyl trans dodec 2 enoyl ACP -> NAD + 10 methyl dodecanoyl ACP  (cytosol_0)
   Note: PROTEIN_ASSOCIATION:6B07.fsa_assembly.RAST.CDS.1179

1282. glycine lipoylprotein oxidoreductase decarboxylating and acceptor aminomethylating
   H plus + Glycine + Lipoylprotein -> CO2 + S Aminomethyldihydrolipoylprotein  (cytosol_0)
   Note: PROTEIN_ASSOCIATION:6B07.fsa_assembly.RAST.CDS.2308

1283. S aminomethyldihydrolipoylprotein 6S tetrahydrofolate aminomethyltransferase ammonia forming
   Tetrahydrofolate + S Aminomethyldihydrolipoylprotein -> NH3 + 5 10 Methylenetetrahydrofolate + Dihydrolipolprotein  (cytosol_0)
   Note: PROTEIN_ASSOCIATION:(6B07.fsa_assembly.RAST.CDS.1673 and 6B07.fsa_assembly.RAST.CDS.2368)

1284. 5 10 Methylenetetrahydrofolate 3 methyl 2 oxobutanoate hydroxymethyltransferase
   H2O + 3 Methyl 2 oxobutanoate + 5 10 Methylenetetrahydrofolate <-> Tetrahydrofolate + 2 Dehydropantoate  (cytosol_0)
   Note: PROTEIN_ASSOCIATION:6B07.fsa_assembly.RAST.CDS.1135

1285. 10 Formyltetrahydrofolate 5 phosphoribosyl 5 amino 4 imidazolecarboxamide formyltransferase
   10 Formyltetrahydrofolate + AICAR <-> Tetrahydrofolate + FAICAR  (cytosol_0)
   Note: PROTEIN_ASSOCIATION:6B07.fsa_assembly.RAST.CDS.3500

1286. 5 Methyltetrahydrofolate L homocysteine S methyltransferase
   5 Methyltetrahydrofolate + Homocysteine <-> Tetrahydrofolate + L Methionine  (cytosol_0)
   Note: PROTEIN_ASSOCIATION:(6B07.fsa_assembly.RAST.CDS.76 or 6B07.fsa_assembly.RAST.CDS.74)

1287. RXN0 6974c
   H2O + Gly Met <-> Glycine + L Methionine  (cytosol_0)
   Note: PROTEIN_ASSOCIATION:((6B07.fsa_assembly.RAST.CDS.475 or 6B07.fsa_assembly.RAST.CDS.3671) or 6B07.fsa_assembly.RAST.CDS.254 or 6B07.fsa_assembly.RAST.CDS.1857)

1288. methionyl aminopeptidase
   H2O + gly asn L <-> Glycine + L Asparagine  (cytosol_0)
   Note: PROTEIN_ASSOCIATION:((6B07.fsa_assembly.RAST.CDS.3671 or 6B07.fsa_assembly.RAST.CDS.475) or 6B07.fsa_assembly.RAST.CDS.254 or 6B07.fsa_assembly.RAST.CDS.1857)

1289. Acetyl CoA glycine C acetyltransferase
   Acetyl CoA + Glycine -> CoA + L 2 Amino acetoacetate  (cytosol_0)
   Note: PROTEIN_ASSOCIATION:(6B07.fsa_assembly.RAST.CDS.3145 or 6B07.fsa_assembly.RAST.CDS.434)

1290. L Asparagine amidohydrolase
   H2O + L Asparagine -> L Aspartate + NH3  (cytosol_0)
   Note: PROTEIN_ASSOCIATION:6B07.fsa_assembly.RAST.CDS.2431

1291. ATP L aspartate 4 phosphotransferase
   ATP + L Aspartate <-> ADP + 4 Phospho L aspartate  (cytosol_0)
   Note: PROTEIN_ASSOCIATION:(6B07.fsa_assembly.RAST.CDS.1670 or 6B07.fsa_assembly.RAST.CDS.62 or 6B07.fsa_assembly.RAST.CDS.2615)

1292. IMP L aspartate ligase GDP forming
   IMP + L Aspartate + GTP -> 2 H plus + Phosphate + GDP + Adenylosuccinate  (cytosol_0)
   Note: PROTEIN_ASSOCIATION:6B07.fsa_assembly.RAST.CDS.210

1293. isotetradecanoyl phosphatidylserine decarboxylase
   2 H plus + Diisotetradecanoylphosphatidylserine -> CO2 + Diisotetradecanoylphosphatidylethanolamine  (cytosol_0)
   Note: PROTEIN_ASSOCIATION:6B07.fsa_assembly.RAST.CDS.3728

1294. R01652
   H plus + 2 isopropyl 3 oxosuccinate -> CO2 + 4MOP  (cytosol_0)
   Note: PROTEIN_ASSOCIATION:Unknown

1295. Deoxycytidine aminohydrolase
   H plus + H2O + Deoxycytidine -> NH3 + Deoxyuridine  (cytosol_0)
   Note: PROTEIN_ASSOCIATION:6B07.fsa_assembly.RAST.CDS.21

1296. deoxyuridine orthophosphate 2 deoxy D ribosyltransferase
   Phosphate + Deoxyuridine <-> Uracil + deoxyribose 1 phosphate  (cytosol_0)
   Note: PROTEIN_ASSOCIATION:(6B07.fsa_assembly.RAST.CDS.1098 or 6B07.fsa_assembly.RAST.CDS.3470)

1297. UMP diphosphate phospho alpha D ribosyltransferase
   PRPP + Uracil -> PPi + H plus + UMP  (cytosol_0)
   Note: PROTEIN_ASSOCIATION:(6B07.fsa_assembly.RAST.CDS.3903 and 6B07.fsa_assembly.RAST.CDS.1499)

1298. L histidine carboxy lyase histamine forming
   H plus + L Histidine -> CO2 + Histamine  (cytosol_0)
   Note: PROTEIN_ASSOCIATION:6B07.fsa_assembly.RAST.CDS.2290

1299. 9 methyl trans dec 2 enoyl ACP NAD plus oxidoreductase A specific
   H plus + NADH + 9 methyl trans dec 2 enoyl ACP -> NAD + 9 methyl decanoyl ACP  (cytosol_0)
   Note: PROTEIN_ASSOCIATION:6B07.fsa_assembly.RAST.CDS.1179

1300. Glycerophosphodiester phosphodiesterase Glycerophosphoserine
   H2O + Glycerophosphoserine <-> H plus + L Serine + Glycerol 3 phosphate  (cytosol_0)
   Note: PROTEIN_ASSOCIATION:6B07.fsa_assembly.RAST.CDS.3425

1301. isohexadecanoyl CDPdiacylglycerol serine O phosphatidyltransferase
   L Serine + CDP 1 2 diisohexadecanoylglycerol -> 2 H plus + CMP + Diisohexadecanoylphosphatidylserine  (cytosol_0)
   Note: PROTEIN_ASSOCIATION:6B07.fsa_assembly.RAST.CDS.1776

1302. ATP dAMP phosphotransferase
   H plus + ATP + dAMP <-> ADP + dADP  (cytosol_0)
   Note: PROTEIN_ASSOCIATION:6B07.fsa_assembly.RAST.CDS.2298

1303. ATP dADP phosphotransferase
   ATP + dADP <-> ADP + dATP  (cytosol_0)
   Note: PROTEIN_ASSOCIATION:6B07.fsa_assembly.RAST.CDS.233

1304. glycerol 3 phosphate acyltransferase C14 1
   2 H plus + Glycerol 3 phosphate + Tetradecenoyl ACP -> ACP + 1 tetradec 7 enoyl sn glycerol 3 phosphate  (cytosol_0)
   Note: PROTEIN_ASSOCIATION:(6B07.fsa_assembly.RAST.CDS.1085 or 6B07.fsa_assembly.RAST.CDS.3152)

1305. 3 oxo glutaryl acp methyl ester synthase
   Malonyl acyl carrierprotein + Malonyl acp methyl ester <-> CO2 + ACP + 3 Ketoglutaryl ACP methyl ester  (cytosol_0)
   Note: PROTEIN_ASSOCIATION:(6B07.fsa_assembly.RAST.CDS.1086 or (6B07.fsa_assembly.RAST.CDS.3153 or 6B07.fsa_assembly.RAST.CDS.3284))

1306. octanoyl GcvH transferase
   Octanoyl ACP + Gcv H <-> H plus + ACP + Octanoylated Gcv H  (cytosol_0)
   Note: PROTEIN_ASSOCIATION:6B07.fsa_assembly.RAST.CDS.3657

1307. 4 methyl trans pent 2 enoyl ACP NAD plus oxidoreductase A specific
   H plus + NADH + 4 methyl trans pent 2 enoyl ACP -> NAD + 4 methyl pentanoyl ACP  (cytosol_0)
   Note: PROTEIN_ASSOCIATION:6B07.fsa_assembly.RAST.CDS.1179

1308. UDP N acetyl D glucosamine NAD plus 6 oxidoreductase
   UDP N acetylglucosamine + 2 NAD + H2O <-> 3 H plus + 2 NADH + UDP N acetyl D glucosaminouronate  (cytosol_0)
   Note: PROTEIN_ASSOCIATION:6B07.fsa_assembly.RAST.CDS.312

1309. 12 methyl trans tridec 2 enoyl ACP NAD plus oxidoreductase A specific
   H plus + NADH + 12 methyl trans tridec 2 enoyl ACP -> NAD + 12 methyl tridecanoyl ACP  (cytosol_0)
   Note: PROTEIN_ASSOCIATION:6B07.fsa_assembly.RAST.CDS.1179

1310. D Mannonate NAD plus 5 oxidoreductase
   NAD + D Mannonate <-> H plus + NADH + D Fructuronate  (cytosol_0)
   Note: PROTEIN_ASSOCIATION:(6B07.fsa_assembly.RAST.CDS.2012 or 6B07.fsa_assembly.RAST.CDS.2015)

1311. IMP NAD plus oxidoreductase
   IMP + NAD + H2O <-> H plus + NADH + XMP  (cytosol_0)
   Note: PROTEIN_ASSOCIATION:6B07.fsa_assembly.RAST.CDS.1858

1312. ATP R 5 phosphomevalonate phosphotransferase
   H plus + ATP + 5 phosphomevalonate -> ADP + 5 diphosphomevalonate  (cytosol_0)
   Note: PROTEIN_ASSOCIATION:6B07.fsa_assembly.RAST.CDS.3430

1313. ATP R 5 diphosphomevalonate carboxy lyase adding ATP isopentenyl diphosphate forming
   ATP + 5 diphosphomevalonate -> ADP + CO2 + Phosphate + Isopentenyldiphosphate  (cytosol_0)
   Note: PROTEIN_ASSOCIATION:6B07.fsa_assembly.RAST.CDS.3429

1314. trans trans Farnesyl diphosphate isopentenyl diphosphate farnesyltranstransferase
   Isopentenyldiphosphate + Farnesyldiphosphate -> PPi + H plus + Geranylgeranyl diphosphate  (cytosol_0)
   Note: PROTEIN_ASSOCIATION:6B07.fsa_assembly.RAST.CDS.2732

1315. dGTP cytidine 5 phosphotransferase
   Cytidine + dGTP <-> H plus + CMP + dGDP  (cytosol_0)
   Note: PROTEIN_ASSOCIATION:6B07.fsa_assembly.RAST.CDS.252

1316. 3 Phospho D glycerate NAD plus 2 oxidoreductase
   NAD + 3 Phosphoglycerate <-> H plus + NADH + 3 Phosphonooxypyruvate  (cytosol_0)
   Note: PROTEIN_ASSOCIATION:(6B07.fsa_assembly.RAST.CDS.855 or 6B07.fsa_assembly.RAST.CDS.2651 or 6B07.fsa_assembly.RAST.CDS.1244 or 6B07.fsa_assembly.RAST.CDS.2608 or 6B07.fsa_assembly.RAST.CDS.751)

1317. anteisoheptadecanoyl phosphatidylserine decarboxylase
   2 H plus + Dianteisoheptadecanoylphosphatidylserine -> CO2 + Dianteisoheptadecanoylphosphatidylethanolamine  (cytosol_0)
   Note: PROTEIN_ASSOCIATION:6B07.fsa_assembly.RAST.CDS.3728

1318. CMP 3 deoxy D manno oct 2 ulosonate KDO lipid IVA 3 deoxy D manno oct 2 ulosonate transferase
   CMP KDO + KDO lipid IVA <-> H plus + CMP + kdo2 lipid iva  (cytosol_0)
   Note: PROTEIN_ASSOCIATION:6B07.fsa_assembly.RAST.CDS.2442

1319. L aspartate 1 carboxy lyase beta alanine forming
   H plus + L Aspartate -> CO2 + beta Alanine  (cytosol_0)
   Note: PROTEIN_ASSOCIATION:6B07.fsa_assembly.RAST.CDS.3263

1320. 3 aminopropanal NAD plus oxidoreductase
   2 H plus + NADH + beta Alanine <-> NAD + H2O + 3 Aminopropanal  (cytosol_0)
   Note: PROTEIN_ASSOCIATION:6B07.fsa_assembly.RAST.CDS.2057

1321. Pantoate beta alanine ligase AMP forming
   ATP + beta Alanine + Pantoate -> PPi + 2 H plus + AMP + PAN  (cytosol_0)
   Note: PROTEIN_ASSOCIATION:6B07.fsa_assembly.RAST.CDS.3264

1322. Hexadecanoyl acyl carrier protein malonyl CoA C acyltransferasedecarboxylating oxoacyl and enoyl reducing
   H plus + NADH + 2E Hexadecenoyl acp -> NAD + hexadecanoyl acp  (cytosol_0)
   Note: PROTEIN_ASSOCIATION:6B07.fsa_assembly.RAST.CDS.1179

1323. 3 Oxooctodecanoyl ACP malonyl acyl carrier protein C acyltransferase decarboxylating
   Malonyl acyl carrierprotein + hexadecanoyl acp -> CO2 + ACP + 3 Oxooctodecanoyl ACP  (cytosol_0)
   Note: PROTEIN_ASSOCIATION:(6B07.fsa_assembly.RAST.CDS.1086 or (6B07.fsa_assembly.RAST.CDS.3284 or 6B07.fsa_assembly.RAST.CDS.3153))

1324. 4 2 carboxyphenyl 4 oxobutanoyl CoA dehydratase cyclizing
   H plus + Succinylbenzoyl CoA -> H2O + 1 4 Dihydroxy 2 naphthoyl CoA  (cytosol_0)
   Note: PROTEIN_ASSOCIATION:6B07.fsa_assembly.RAST.CDS.891

1325. Tetradecanoyl acyl carrier protein malonyl CoA C acyltransferasedecarboxylating oxoacyl and enoyl reducing
   2 H plus + NADH + 2E Tetradecenoyl acp -> NAD + Myristoyl ACP  (cytosol_0)
   Note: PROTEIN_ASSOCIATION:6B07.fsa_assembly.RAST.CDS.1179

1326. Tetradecanoyl acyl carrier protein malonyl acyl carrier protein C acyltransferase decarboxylating
   Myristoyl ACP + Malonyl acyl carrierprotein -> CO2 + ACP + 3 oxohexadecanoyl acp  (cytosol_0)
   Note: PROTEIN_ASSOCIATION:(6B07.fsa_assembly.RAST.CDS.1086 or (6B07.fsa_assembly.RAST.CDS.3153 or 6B07.fsa_assembly.RAST.CDS.3284))

1327. 3R 3 Hydroxypalmitoyl acyl carrier protein NADP plus oxidoreductase
   NADP + R 3 hydroxypalmitoyl acyl carrierprotein <-> NADPH + 3 oxohexadecanoyl acp  (cytosol_0)
   Note: PROTEIN_ASSOCIATION:6B07.fsa_assembly.RAST.CDS.791

1328. R05075
   Myristoyl ACP + Lauroyl KDO2 lipid IVA -> ACP + kdo2 lipid a  (cytosol_0)
   Note: PROTEIN_ASSOCIATION:Unknown

1329. RXN0 5118c
   3 H plus + kdo2 lipid a + ADP L glycero D manno heptose -> ADP + heptosyl kdo2 lipidA  (cytosol_0)
   Note: PROTEIN_ASSOCIATION:Unknown

1330. RXN0 5061c
   ADP L glycero D manno heptose + heptosyl kdo2 lipidA -> ADP + heptosyl heptosyl kdo2 lipidA  (cytosol_0)
   Note: PROTEIN_ASSOCIATION:Unknown

1331. LPS heptose kinase I LPS core synthesis
   ATP + heptosyl heptosyl kdo2 lipidA -> 4 H plus + ADP + phospho heptosyl heptosyl kdo2 lipidA  (cytosol_0)
   Note: PROTEIN_ASSOCIATION:Unknown

1332. 3 Dehydro L gulonate NAD plus 2 oxidoreductase
   NAD + 3 Dehydro L gulonate <-> H plus + NADH + 2 3 Dioxo L gulonate  (cytosol_0)
   Note: PROTEIN_ASSOCIATION:6B07.fsa_assembly.RAST.CDS.2627

1333. 14 methyl trans hexa dec 2 enoyl ACP NAD plus oxidoreductase A specific
   H plus + NADH + 14 methyl trans hexa dec 2 enoyl ACP -> NAD + 14 methyl hexa decanoyl ACP  (cytosol_0)
   Note: PROTEIN_ASSOCIATION:6B07.fsa_assembly.RAST.CDS.1179

1334. S Adenosyl L methionine uroporphyrin III C methyltransferase
   2 H plus + Siroheme <-> Sirohydrochlorin + Fe2 plus  (cytosol_0)
   Note: PROTEIN_ASSOCIATION:6B07.fsa_assembly.RAST.CDS.3038

1335. Fe2 plus NAD plus oxidoreductase
   H plus + NAD + 2 Fe2 plus <-> NADH + 2 fe3  (cytosol_0)
   Note: PROTEIN_ASSOCIATION:Unknown

1336. S 3 hydroxydodecanoyl CoA NAD plus oxidoreductase
   NAD + S 3 Hydroxydodecanoyl CoA <-> H plus + NADH + 3 Oxododecanoyl CoA  (cytosol_0)
   Note: PROTEIN_ASSOCIATION:6B07.fsa_assembly.RAST.CDS.1312

1337. Cytidine aminohydrolase
   H plus + H2O + Cytidine -> NH3 + Uridine  (cytosol_0)
   Note: PROTEIN_ASSOCIATION:6B07.fsa_assembly.RAST.CDS.21

1338. dTTP uridine 5 phosphotransferase
   Uridine + TTP -> H plus + UMP + dTDP  (cytosol_0)
   Note: PROTEIN_ASSOCIATION:6B07.fsa_assembly.RAST.CDS.252

1339. D Mannitol NAD plus 2 oxidoreductase
   NAD + D Mannitol <-> H plus + NADH + D Fructose  (cytosol_0)
   Note: PROTEIN_ASSOCIATION:6B07.fsa_assembly.RAST.CDS.585

1340. Phosphatidylserine decarboxylase n C14 1
   2 H plus + phosphatidylserine ditetradec 7 enoyl -> CO2 + phosphatidylethanolamine ditetradec 7 enoyl  (cytosol_0)
   Note: PROTEIN_ASSOCIATION:6B07.fsa_assembly.RAST.CDS.3728

1341. dTDP 6 deoxy L mannose NADP plus 4 oxidoreductase
   NADP + dTDP rhamnose <-> H plus + NADPH + dTDP 4 oxo L rhamnose  (cytosol_0)
   Note: PROTEIN_ASSOCIATION:6B07.fsa_assembly.RAST.CDS.2946

1342. L Arabitol NADP plus 1 oxidoreductase
   NADP + L Lyxitol <-> H plus + NADPH + L Arabinose  (cytosol_0)
   Note: PROTEIN_ASSOCIATION:(6B07.fsa_assembly.RAST.CDS.2893 or 6B07.fsa_assembly.RAST.CDS.1050)

1343. dihydrofolate NADP plus oxidoreductase
   NADP + Dihydrofolate <-> H plus + NADPH + Folate  (cytosol_0)
   Note: PROTEIN_ASSOCIATION:(6B07.fsa_assembly.RAST.CDS.33 or 6B07.fsa_assembly.RAST.CDS.470)

1344. 2 3 Dihydroxy 3 methylbutanoate NADP plus oxidoreductase isomerizing
   NADP + 2 3 Dihydroxy isovalerate <-> H plus + NADPH + 2 Oxo 3 hydroxyisovalerate  (cytosol_0)
   Note: PROTEIN_ASSOCIATION:6B07.fsa_assembly.RAST.CDS.540

1345. 4 methyl trans hex 2 enoyl ACP NAD plus oxidoreductase A specific
   H plus + NADH + 4 methyl trans hex 2 enoyl ACP -> NAD + 4 methyl hexanoyl ACP  (cytosol_0)
   Note: PROTEIN_ASSOCIATION:6B07.fsa_assembly.RAST.CDS.1179

1346. methionyl aminopeptidase
   H plus + H2O + met L ala L <-> L Alanine + L Methionine  (cytosol_0)
   Note: PROTEIN_ASSOCIATION:((6B07.fsa_assembly.RAST.CDS.3671 or 6B07.fsa_assembly.RAST.CDS.475) or 6B07.fsa_assembly.RAST.CDS.254 or 6B07.fsa_assembly.RAST.CDS.1857)

1347. RXN0 6975c
   H2O + ala L asp L <-> L Aspartate + L Alanine  (cytosol_0)
   Note: PROTEIN_ASSOCIATION:((6B07.fsa_assembly.RAST.CDS.475 or 6B07.fsa_assembly.RAST.CDS.3671) or 6B07.fsa_assembly.RAST.CDS.254 or 6B07.fsa_assembly.RAST.CDS.1857)

1348. alanine racemase
   L Alanine <-> D Alanine  (cytosol_0)
   Note: PROTEIN_ASSOCIATION:(6B07.fsa_assembly.RAST.CDS.3096 or (6B07.fsa_assembly.RAST.CDS.636 or 6B07.fsa_assembly.RAST.CDS.964))

1349. murein D D carboxypeptidase murein5p4p periplasm
   H2O + two linked disacharide pentapeptide and tetrapeptide murein units uncrosslinked middle of chain <-> two linked disacharide tetrapeptide murein units uncrosslinked middle of chain + D Alanine  (cytosol_0)
   Note: PROTEIN_ASSOCIATION:(6B07.fsa_assembly.RAST.CDS.1041 or 6B07.fsa_assembly.RAST.CDS.1421 or 6B07.fsa_assembly.RAST.CDS.3677)

1350. D Ala D Ala dipeptidase
   H2O + Ala <-> 2 D Alanine  (cytosol_0)
   Note: PROTEIN_ASSOCIATION:6B07.fsa_assembly.RAST.CDS.1521

1351. D alanine D alanine ligase ADP forming
   ATP + 2 D Alanine -> H plus + ADP + Phosphate + Ala  (cytosol_0)
   Note: PROTEIN_ASSOCIATION:(6B07.fsa_assembly.RAST.CDS.468 or 6B07.fsa_assembly.RAST.CDS.3742)

1352. R02528
   H plus + NADPH + 2 Oxopropanal <-> NADP + Acetol  (cytosol_0)
   Note: PROTEIN_ASSOCIATION:6B07.fsa_assembly.RAST.CDS.986

1353. epsilon Caprolactone lactonohydrolase
   H2O + 2 Oxepanone <-> H plus + 6 Hydroxyhexanoate  (cytosol_0)
   Note: PROTEIN_ASSOCIATION:(6B07.fsa_assembly.RAST.CDS.559 or 6B07.fsa_assembly.RAST.CDS.1816)

1354. ATP UMP phosphotransferase
   H plus + ATP + UMP <-> ADP + UDP  (cytosol_0)
   Note: PROTEIN_ASSOCIATION:6B07.fsa_assembly.RAST.CDS.2420

1355. glycerol 3 phosphate acyltransferase C16 0
   2 H plus + Glycerol 3 phosphate + Palmitoyl ACP -> ACP + 1 hexadecanoyl sn glycerol 3 phosphate  (cytosol_0)
   Note: PROTEIN_ASSOCIATION:(6B07.fsa_assembly.RAST.CDS.3152 or 6B07.fsa_assembly.RAST.CDS.1085)

1356. 8 methyl trans non 2 enoyl ACP NAD plus oxidoreductase A specific
   H plus + NADH + 8 methyl trans non 2 enoyl ACP -> NAD + 8 methyl nonanoyl ACP  (cytosol_0)
   Note: PROTEIN_ASSOCIATION:6B07.fsa_assembly.RAST.CDS.1179

1357. Phosphatidylserine decarboxylase n C18 1
   2 H plus + phosphatidylserine dioctadec 11 enoyl -> CO2 + phosphatidylethanolamine dioctadec 11 enoyl  (cytosol_0)
   Note: PROTEIN_ASSOCIATION:6B07.fsa_assembly.RAST.CDS.3728

1358. Guanine aminohydrolase
   H plus + H2O + Guanine -> NH3 + XAN  (cytosol_0)
   Note: PROTEIN_ASSOCIATION:6B07.fsa_assembly.RAST.CDS.1559

1359. xanthine NAD plus oxidoreductase
   NAD + H2O + XAN -> H plus + NADH + Urate  (cytosol_0)
   Note: PROTEIN_ASSOCIATION:6B07.fsa_assembly.RAST.CDS.658

1360. dUTP uridine 5 phosphotransferase
   Uridine + dUTP <-> H plus + UMP + dUDP  (cytosol_0)
   Note: PROTEIN_ASSOCIATION:6B07.fsa_assembly.RAST.CDS.252

1361. Malonyl CoA 4 Coumaroyl CoA malonyltransferasecyclizing
   3 H plus + 3 Malonyl CoA + 4 Coumaroyl CoA -> 4 CoA + 3 CO2 + Isosalipurpol  (cytosol_0)
   Note: PROTEIN_ASSOCIATION:6B07.fsa_assembly.RAST.CDS.1089

1362. Uroporphyrinogen III carboxy lyase
   4 H plus + UroporphyrinogenIII -> 4 CO2 + CoproporphyrinogenIII  (cytosol_0)
   Note: PROTEIN_ASSOCIATION:6B07.fsa_assembly.RAST.CDS.2819

1363. coproporphyrinogen III S adenosyl L methionine oxidoreductasedecarboxylating
   2 S Adenosyl L methionine + CoproporphyrinogenIII -> 2 CO2 + 2 L Methionine + ProtoporphyrinogenIX + 2 5 Deoxyadenosine  (cytosol_0)
   Note: PROTEIN_ASSOCIATION:6B07.fsa_assembly.RAST.CDS.1464

1364. rxn45425
   GTP + S Adenosyl L methionine + Donor H2 <-> H plus + L Methionine + 5 Deoxyadenosine + Acceptor + 8S 3 8 cyclo 7 8 dihydroguanosine 5 triphosphate  (cytosol_0)
   Note: PROTEIN_ASSOCIATION:6B07.fsa_assembly.RAST.CDS.218

1365. Hexanoyl acyl carrier protein malonyl CoA C acyltransferasedecarboxylating oxoacyl and enoyl reducing
   H plus + NADH + 2E Hexenoyl acp -> NAD + Hexanoyl ACP  (cytosol_0)
   Note: PROTEIN_ASSOCIATION:6B07.fsa_assembly.RAST.CDS.1179

1366. Hexanoyl CoA acceptor 2 3 oxidoreductase
   H plus + FAD + Hexanoyl CoA <-> FADH2 + 2E Hexenoyl CoA  (cytosol_0)
   Note: PROTEIN_ASSOCIATION:(6B07.fsa_assembly.RAST.CDS.3 or 6B07.fsa_assembly.RAST.CDS.3769)

1367. S Hydroxyhexanoyl CoA hydro lyase
   S Hydroxyhexanoyl CoA <-> H2O + 2E Hexenoyl CoA  (cytosol_0)
   Note: PROTEIN_ASSOCIATION:(6B07.fsa_assembly.RAST.CDS.2794 or 6B07.fsa_assembly.RAST.CDS.972)

1368. L Proline NAD plus 5 oxidoreductase
   NAD + L Proline <-> 2 H plus + NADH + 1 Pyrroline 5 carboxylate  (cytosol_0)
   Note: PROTEIN_ASSOCIATION:(6B07.fsa_assembly.RAST.CDS.3558 or 6B07.fsa_assembly.RAST.CDS.3445)

1369. N6 L 1 3 Dicarboxypropyl L lysine NAD plus oxidoreductase
   NAD + H2O + Saccharopine <-> H plus + NADH + L Glutamate + 2 Aminoadipate 6 semialdehyde  (cytosol_0)
   Note: PROTEIN_ASSOCIATION:6B07.fsa_assembly.RAST.CDS.2134

1370. glutamate racemase
   L Glutamate <-> D Glutamate  (cytosol_0)
   Note: PROTEIN_ASSOCIATION:6B07.fsa_assembly.RAST.CDS.32

1371. UDP N acetylmuramoyl L alanine D glutamate ligaseADP forming
   ATP + D Glutamate + UDP N acetylmuramoyl L alanine -> H plus + ADP + Phosphate + UDP N acetylmuramoyl L alanyl D glutamate  (cytosol_0)
   Note: PROTEIN_ASSOCIATION:6B07.fsa_assembly.RAST.CDS.130

1372. 10 Formyltetrahydrofolate 5 phosphoribosylglycinamide formyltransferase
   10 Formyltetrahydrofolate + GAR <-> H plus + Tetrahydrofolate + N Formyl GAR  (cytosol_0)
   Note: PROTEIN_ASSOCIATION:(6B07.fsa_assembly.RAST.CDS.297 or 6B07.fsa_assembly.RAST.CDS.3151)

1373. isoheptadecanoyl phosphatidylserine decarboxylase
   2 H plus + Diisoheptadecanoylphosphatidylserine -> CO2 + Diisoheptadecanoylphosphatidylethanolamine  (cytosol_0)
   Note: PROTEIN_ASSOCIATION:6B07.fsa_assembly.RAST.CDS.3728

1374. 3 Hydroxytetradecanoly acyl carrier protein UDP N acetyl glucosamine 3 O 3 hydroxytetradecanoyltransferase
   H plus + UDP N acetylglucosamine + HMA -> ACP + UDP 3 O beta hydroxymyristoyl N acetylglucosamine  (cytosol_0)
   Note: PROTEIN_ASSOCIATION:(6B07.fsa_assembly.RAST.CDS.787 or (6B07.fsa_assembly.RAST.CDS.1085 or 6B07.fsa_assembly.RAST.CDS.3152))

1375. Deoxyadenosine aminohydrolase
   H plus + H2O + Deoxyadenosine -> NH3 + Deoxyinosine  (cytosol_0)
   Note: PROTEIN_ASSOCIATION:6B07.fsa_assembly.RAST.CDS.460

1376. Deoxyinosine orthophosphate ribosyltransferase
   Phosphate + Deoxyinosine <-> HYXN + deoxyribose 1 phosphate  (cytosol_0)
   Note: PROTEIN_ASSOCIATION:(6B07.fsa_assembly.RAST.CDS.1098 or 6B07.fsa_assembly.RAST.CDS.3470)

1377. inosine phosphate alpha D ribosyltransferase
   Phosphate + Inosine <-> HYXN + Ribose 1 phosphate  (cytosol_0)
   Note: PROTEIN_ASSOCIATION:(6B07.fsa_assembly.RAST.CDS.3470 or 6B07.fsa_assembly.RAST.CDS.1098)

1378. guanosine phosphate alpha D ribosyltransferase
   Phosphate + Guanosine <-> Ribose 1 phosphate + Guanine  (cytosol_0)
   Note: PROTEIN_ASSOCIATION:(6B07.fsa_assembly.RAST.CDS.3470 or 6B07.fsa_assembly.RAST.CDS.1098)

1379. GMP diphosphate 5 phospho alpha D ribosyltransferase
   PRPP + Guanine -> PPi + H plus + GMP  (cytosol_0)
   Note: PROTEIN_ASSOCIATION:6B07.fsa_assembly.RAST.CDS.2298

1380. R08557
   NAD + Choline <-> H plus + NADH + Betaine aldehyde  (cytosol_0)
   Note: PROTEIN_ASSOCIATION:6B07.fsa_assembly.RAST.CDS.1575

1381. 6 Carboxyhexanoyl CoA L alanine C carboxyhexanoyltransferase decarboxylating
   H plus + L Alanine + Pimeloyl CoA -> CoA + CO2 + 8 Amino 7 oxononanoate  (cytosol_0)
   Note: PROTEIN_ASSOCIATION:6B07.fsa_assembly.RAST.CDS.3279

1382. S 1 pyrroline 5 carboxylate NADP plus oxidoreductase
   NADP + 2 H2O + 1 Pyrroline 5 carboxylate <-> H plus + NADPH + L Glutamate  (cytosol_0)
   Note: PROTEIN_ASSOCIATION:6B07.fsa_assembly.RAST.CDS.163

1383. L Ornithine 2 oxo acid aminotransferase
   2 Oxoglutarate + Ornithine <-> L Glutamate + L Glutamate5 semialdehyde  (cytosol_0)
   Note: PROTEIN_ASSOCIATION:6B07.fsa_assembly.RAST.CDS.183

1384. 3 Phosphoserine 2 oxoglutarate aminotransferase
   2 Oxoglutarate + phosphoserine <-> L Glutamate + 3 Phosphonooxypyruvate  (cytosol_0)
   Note: PROTEIN_ASSOCIATION:6B07.fsa_assembly.RAST.CDS.752

1385. 7 8 dihydropteroate L glutamate ligase ADP forming
   Dihydropteroate + ATP + L Glutamate -> H plus + ADP + Phosphate + Dihydrofolate  (cytosol_0)
   Note: PROTEIN_ASSOCIATION:(6B07.fsa_assembly.RAST.CDS.8 and 6B07.fsa_assembly.RAST.CDS.8)

1386. enoyl acyl carrier protein reductase NADH n C18 0
   H plus + NADH + trans octadec 2 enoyl acyl carrier protein <-> NAD + Octadecanoyl ACP  (cytosol_0)
   Note: PROTEIN_ASSOCIATION:6B07.fsa_assembly.RAST.CDS.1179

1387. ATP GMP phosphotransferase
   H plus + ATP + GMP <-> ADP + GDP  (cytosol_0)
   Note: PROTEIN_ASSOCIATION:6B07.fsa_assembly.RAST.CDS.2761

1388. N acetyl L glutamate 5 semialdehyde NADP plus 5 oxidoreductase phosphrylating
   H plus + NADPH + n acetylglutamyl phosphate -> NADP + Phosphate + 2 Acetamido 5 oxopentanoate  (cytosol_0)
   Note: PROTEIN_ASSOCIATION:6B07.fsa_assembly.RAST.CDS.3446

1389. Propane 1 3 diol NAD plus 1 oxidoreductase
   H plus + NADH + Propanal <-> NAD + Optal  (cytosol_0)
   Note: PROTEIN_ASSOCIATION:6B07.fsa_assembly.RAST.CDS.1575

1390. urea 1 carboxylate amidohydrolase
   3 H plus + H2O + Allophanate -> 2 CO2 + 2 NH3  (cytosol_0)
   Note: PROTEIN_ASSOCIATION:(6B07.fsa_assembly.RAST.CDS.534 and 6B07.fsa_assembly.RAST.CDS.535)

1391. 1 2 Carboxyphenylamino 1 deoxy D ribulose 5 phosphate carboxy lyasecyclizing
   H plus + 1 2 carboxyphenylamino 1 deoxyribulose 5 phosphate -> CO2 + H2O + Indoleglycerol phosphate  (cytosol_0)
   Note: PROTEIN_ASSOCIATION:6B07.fsa_assembly.RAST.CDS.3756

1392. 1S 2R 1 C indol 3 ylglycerol 3 phosphate D glyceraldehyde 3 phosphate lyase
   Indoleglycerol phosphate <-> Glyceraldehyde3 phosphate + indol  (cytosol_0)
   Note: PROTEIN_ASSOCIATION:(6B07.fsa_assembly.RAST.CDS.3753 and 6B07.fsa_assembly.RAST.CDS.3754)

1393. sedoheptulose 7 phosphate D glyceraldehyde 3 phosphate glyceronetransferase
   Glyceraldehyde3 phosphate + Sedoheptulose7 phosphate <-> D fructose 6 phosphate + D Erythrose4 phosphate  (cytosol_0)
   Note: PROTEIN_ASSOCIATION:6B07.fsa_assembly.RAST.CDS.1448

1394. ATP D fructose 6 phosphate 1 phosphotransferase
   ATP + D fructose 6 phosphate -> H plus + ADP + D fructose 1 6 bisphosphate  (cytosol_0)
   Note: PROTEIN_ASSOCIATION:6B07.fsa_assembly.RAST.CDS.282

1395. pyruvate 2 oxobutanoate acetaldehydetransferase decarboxylating
   H plus + Pyruvate + 2 Oxobutyrate -> CO2 + 2 Aceto 2 hydroxybutanoate  (cytosol_0)
   Note: PROTEIN_ASSOCIATION:(6B07.fsa_assembly.RAST.CDS.539 or 6B07.fsa_assembly.RAST.CDS.537)

1396. N R 4 Phosphopantothenoyl L cysteine carboxy lyase
   H plus + R 4 Phosphopantothenoyl L cysteine -> CO2 + Phosphopantetheine  (cytosol_0)
   Note: PROTEIN_ASSOCIATION:6B07.fsa_assembly.RAST.CDS.1182

1397. ATP pantetheine 4 phosphate adenylyltransferase
   ATP + Phosphopantetheine -> PPi + Dephospho CoA  (cytosol_0)
   Note: PROTEIN_ASSOCIATION:6B07.fsa_assembly.RAST.CDS.3741

1398. ATP dephospho CoA 3 phosphotransferase
   ATP + Dephospho CoA -> H plus + CoA + ADP  (cytosol_0)
   Note: PROTEIN_ASSOCIATION:6B07.fsa_assembly.RAST.CDS.1176

1399. L glutamate semialdehyde NADP plus oxidoreductaseL glutamyl tRNAGlu forming
   H plus + NADPH + L Glutamyl tRNA Glu <-> NADP + tRNA Glu + L Glutamate1 semialdehyde  (cytosol_0)
   Note: PROTEIN_ASSOCIATION:6B07.fsa_assembly.RAST.CDS.2817

1400. S 4 Amino 5 oxopentanoate 4 5 aminomutase
   5 Aminolevulinate <-> L Glutamate1 semialdehyde  (cytosol_0)
   Note: PROTEIN_ASSOCIATION:6B07.fsa_assembly.RAST.CDS.3645

1401. Adenosine aminohydrolase
   H plus + Adenosine + H2O -> Inosine + NH3  (cytosol_0)
   Note: PROTEIN_ASSOCIATION:6B07.fsa_assembly.RAST.CDS.460

1402. CMP 3 deoxy D manno oct 2 ulosonate lipid IVA 3 deoxy D manno oct 2 ulosonate transferase
   Lipid IVA + CMP KDO <-> H plus + CMP + KDO lipid IVA  (cytosol_0)
   Note: PROTEIN_ASSOCIATION:6B07.fsa_assembly.RAST.CDS.2442

1403. 2 3 Dihydroxy 3 methylbutanoate NADP plus oxidoreductase isomerizing
   H plus + NADPH + ALCTT <-> NADP + 2 3 Dihydroxy isovalerate  (cytosol_0)
   Note: PROTEIN_ASSOCIATION:6B07.fsa_assembly.RAST.CDS.540

1404. 2 3 Dihydroxy 3 methylbutanoate hydro lyase
   2 3 Dihydroxy isovalerate -> H2O + 3 Methyl 2 oxobutanoate  (cytosol_0)
   Note: PROTEIN_ASSOCIATION:6B07.fsa_assembly.RAST.CDS.536

1405. acetyl CoA 3 methyl 2 oxobutanoate C acetyltransferase thioester hydrolysing carboxymethyl forming
   Acetyl CoA + H2O + 3 Methyl 2 oxobutanoate -> H plus + CoA + 2 Isopropylmalate  (cytosol_0)
   Note: PROTEIN_ASSOCIATION:6B07.fsa_assembly.RAST.CDS.1140

1406. S hydroxyoctanoyl CoA NAD plus oxidoreductase
   NAD + S Hydroxyoctanoyl CoA <-> H plus + NADH + 3 Oxooctanoyl CoA  (cytosol_0)
   Note: PROTEIN_ASSOCIATION:6B07.fsa_assembly.RAST.CDS.1312

1407. 2 3 4 5 Tetrahydrodipicolinate NADP plus oxidoreductase
   NADP + tetrahydrodipicolinate <-> H plus + NADPH + Dihydrodipicolinate  (cytosol_0)
   Note: PROTEIN_ASSOCIATION:6B07.fsa_assembly.RAST.CDS.247

1408. ITP uridine 5 phosphotransferase
   Uridine + ITP <-> H plus + UMP + IDP  (cytosol_0)
   Note: PROTEIN_ASSOCIATION:6B07.fsa_assembly.RAST.CDS.252

1409. 5 methyl trans hex 2 enoyl ACP NAD plus oxidoreductase A specific
   H plus + NADH + 5 methyl trans hex 2 enoyl ACP -> NAD + 5 methyl hexanoyl ACP  (cytosol_0)
   Note: PROTEIN_ASSOCIATION:6B07.fsa_assembly.RAST.CDS.1179

1410. 5 6 7 8 tetrahydrofolate NADP plus oxidoreductase
   NADP + Tetrahydrofolate <-> H plus + NADPH + Dihydrofolate  (cytosol_0)
   Note: PROTEIN_ASSOCIATION:(6B07.fsa_assembly.RAST.CDS.33 or 6B07.fsa_assembly.RAST.CDS.470)

1411. NADPH oxidized thioredoxin oxidoreductase
   H plus + NADPH + trdox <-> NADP + trdrd  (cytosol_0)
   Note: PROTEIN_ASSOCIATION:(6B07.fsa_assembly.RAST.CDS.2454 or 6B07.fsa_assembly.RAST.CDS.3395 or 6B07.fsa_assembly.RAST.CDS.1436 or 6B07.fsa_assembly.RAST.CDS.970 or 6B07.fsa_assembly.RAST.CDS.73 or 6B07.fsa_assembly.RAST.CDS.141)

1412. AMP sulfite thioredoxin disulfide oxidoreductaseadenosine 5 phosphosulfate forming
   APS + trdrd -> H plus + AMP + Sulfite + trdox  (cytosol_0)
   Note: PROTEIN_ASSOCIATION:6B07.fsa_assembly.RAST.CDS.68

1413. 3 oxo glutaryl acp methyl ester reductase
   H plus + NADPH + 3 Ketoglutaryl ACP methyl ester <-> NADP + 3 Hydroxyglutaryl ACP methyl ester  (cytosol_0)
   Note: PROTEIN_ASSOCIATION:6B07.fsa_assembly.RAST.CDS.791

1414. RXN 11477c
   3 Hydroxyglutaryl ACP methyl ester -> H2O + Enoylglutaryl ACP methyl esters  (cytosol_0)
   Note: PROTEIN_ASSOCIATION:(6B07.fsa_assembly.RAST.CDS.786 or 6B07.fsa_assembly.RAST.CDS.1087)

1415. RXN 11478c
   H plus + NADPH + Enoylglutaryl ACP methyl esters <-> NADP + Glutaryl ACP methyl esters  (cytosol_0)
   Note: PROTEIN_ASSOCIATION:6B07.fsa_assembly.RAST.CDS.1179

1416. RXN 11479c
   Malonyl acyl carrierprotein + Glutaryl ACP methyl esters -> CO2 + ACP + 3 Ketopimeloyl ACP methyl esters  (cytosol_0)
   Note: PROTEIN_ASSOCIATION:6B07.fsa_assembly.RAST.CDS.1086

1417. 3 oxo pimeloyl acp methyl ester reductase
   H plus + NADPH + 3 Ketopimeloyl ACP methyl esters <-> NADP + 3 hydroxypimeloyl ACP methyl esters  (cytosol_0)
   Note: PROTEIN_ASSOCIATION:6B07.fsa_assembly.RAST.CDS.791